One subsystem of Salmonella_KBase_DEMETER (hzauzqy/Exogenous-Nutrients), a genome-scale metabolic model of an organism or community that the file does not name: 3 reactions and 2 genes.

1. NADH:hydroxylamine oxidoreductase
   H2O + NAD+ + Ammonium <=> 2 H+ + Hydroxylamine + NADH  (cytosol)
   Genes: Salmonella_bongori_N268_08.fna_assembly.RAST.CDS.870

2. nitric oxide dioxygenase, EC 1.14.12.17
   NADH + 2 Nitric oxide + 2 O2 => H+ + NAD+ + 2 Nitrate  (cytosol)
   Genes: Salmonella_bongori_N268_08.fna_assembly.RAST.CDS.2711

3. nitric oxide dioxygenase, EC 1.14.12.17
   NADPH + 2 Nitric oxide + 2 O2 => H+ + NADP+ + 2 Nitrate  (cytosol)
   Genes: Salmonella_bongori_N268_08.fna_assembly.RAST.CDS.2711

Subsystem: Nitrogen metabolism